TRANSPORT, MITOCHONDRIAL in an organism or community that the file does not name (part 2 of 2)
Subsystem of AUG25_reduced_model_CF_ZeLa_P6_Bio17 (LewisLabUCSD/iCHO3K), a genome-scale metabolic model of an organism or community that the file does not name. It holds 286 reactions and 63 genes.

reaction | equation | compartment | EC | gene rule | PMID
r0915: Citrate/succinate carrier, mitochondrial | succinate [mitochondrion] + citrate [cytosol] <-> succinate [cytosol] + citrate [mitochondrion] | several | - | Slc25a1 | -
r0917: Isocitrate/citrate carrier, mitochondrial | citrate [cytosol] + isocitrate [mitochondrion] <-> citrate [mitochondrion] + isocitrate [cytosol] | several | - | Slc25a1 | -
r2374: Mitochondrial Carrier (MC) TCDB:2.A.29.7.2 | citrate [mitochondrion] + oxalate [cytosol] <-> citrate [cytosol] + oxalate [mitochondrion] | several | - | Slc25a1 | -
HMR_4964: HMR 4964 | H+ [cytosol] + citrate [cytosol] + (s)-malate(2-) [mitochondrion] -> H+ [mitochondrion] + citrate [mitochondrion] + (s)-malate(2-) [cytosol] | several | - | Slc25a1 | -
MALSO3tm: Malate:sulfite antiport, mitochondrial | sulfite [mitochondrion] + (s)-malate(2-) [cytosol] <-> sulfite [cytosol] + (s)-malate(2-) [mitochondrion] | several | - | Slc25a10 | -
MALtm: malate transport, mitochondrial | phosphate [mitochondrion] + (s)-malate(2-) [cytosol] <-> phosphate [cytosol] + (s)-malate(2-) [mitochondrion] | several | - | Slc25a10 | -
MALTSULtm: Malate:thiosulfate antiport, mitochondrial | thiosulfate [mitochondrion] + (s)-malate(2-) [cytosol] <-> (s)-malate(2-) [mitochondrion] + thiosulfate [cytosol] | several | - | Slc25a10 | -
r0913: Isocitrate/malate carrier, mitochondrial | isocitrate [mitochondrion] + (s)-malate(2-) [cytosol] <-> isocitrate [cytosol] + (s)-malate(2-) [mitochondrion] | several | - | Slc25a1 | -
r2375: Mitochondrial Carrier (MC) TCDB:2.A.29.7.2 | succinate [cytosol] + isocitrate [mitochondrion] <-> succinate [mitochondrion] + isocitrate [cytosol] | several | - | Slc25a1 | -
r2376: Mitochondrial Carrier (MC) TCDB:2.A.29.7.2 | isocitrate [mitochondrion] + oxalate [cytosol] <-> isocitrate [cytosol] + oxalate [mitochondrion] | several | - | Slc25a1 | -
r2385: Mitochondrial Carrier (MC) TCDB:2.A.29.7.2 | H+ [cytosol] + 2-oxoglutarate [mitochondrion] + isocitrate [cytosol] -> H+ [mitochondrion] + 2-oxoglutarate [cytosol] + isocitrate [mitochondrion] | several | - | Slc25a1 | -
r2419: Mitochondrial Carrier (MC) TCDB:2.A.29.2.7 | 2-oxoglutarate [cytosol] + phosphate [mitochondrion] <-> 2-oxoglutarate [mitochondrion] + phosphate [cytosol] | several | - | Slc25a10 | -
r2381: Mitochondrial Carrier (MC) TCDB:2.A.29.7.2 | H+ [cytosol] + 2-oxoglutarate [mitochondrion] + citrate [cytosol] -> H+ [mitochondrion] + 2-oxoglutarate [cytosol] + citrate [mitochondrion] | several | - | Slc25a1 | -
r2520: Mitochondrial Carrier (MC) TCDB:2.A.29.2.1 | 2-oxoglutarate [mitochondrion] + reduced glutathione [cytosol] <-> 2-oxoglutarate [cytosol] + reduced glutathione [mitochondrion] | several | - | Slc25a11 | -
r0885: Mitochondrial Carrier (MC) TCDB:2.A.29.2.7 | reduced glutathione [cytosol] + phosphate [mitochondrion] <-> phosphate [cytosol] + reduced glutathione [mitochondrion] | several | - | Slc25a10 | -
r2393: Mitochondrial Carrier (MC) TCDB:2.A.29.7.2 | isocitrate [mitochondrion] + phosphoenolpyruvate [cytosol] <-> isocitrate [cytosol] + phosphoenolpyruvate [mitochondrion] | several | - | Slc25a1 | -
r2386: Mitochondrial Carrier (MC) TCDB:2.A.29.7.2 | H+ [cytosol] + succinate [mitochondrion] + isocitrate [cytosol] -> H+ [mitochondrion] + succinate [cytosol] + isocitrate [mitochondrion] | several | - | Slc25a1 | -
r0830: Mitochondrial Carrier (MC) TCDB:2.A.29.2.2 | succinate [cytosol] + sulfite [mitochondrion] <-> succinate [mitochondrion] + sulfite [cytosol] | several | - | Slc25a10 | -
r0836: Sulfite/malonoate carrier, mitochondrial | sulfite [mitochondrion] + malonate; propanedioate [cytosol] <-> sulfite [cytosol] + malonate; propanedioate [mitochondrion] | several | - | Slc25a10 | -
r0834: Pi/malonoate carrier, mitochondrial | phosphate [mitochondrion] + malonate; propanedioate [cytosol] <-> phosphate [cytosol] + malonate; propanedioate [mitochondrion] | several | - | Slc25a10 | -
r0835: Sulfate/malonoate carrier, mitochondrial | sulfate [mitochondrion] + malonate; propanedioate [cytosol] <-> sulfate [cytosol] + malonate; propanedioate [mitochondrion] | several | - | Slc25a10 | -
r2382: Mitochondrial Carrier (MC) TCDB:2.A.29.7.2 | H+ [cytosol] + succinate [mitochondrion] + citrate [cytosol] -> H+ [mitochondrion] + succinate [cytosol] + citrate [mitochondrion] | several | - | Slc25a1 | -
r2387: Mitochondrial Carrier (MC) TCDB:2.A.29.7.2 | H+ [cytosol] + isocitrate [cytosol] + (s)-malate(2-) [mitochondrion] -> H+ [mitochondrion] + isocitrate [mitochondrion] + (s)-malate(2-) [cytosol] | several | - | Slc25a1 | -
r2388: Mitochondrial Carrier (MC) TCDB:2.A.29.7.2 | H+ [cytosol] + isocitrate [cytosol] + oxalate [mitochondrion] -> H+ [mitochondrion] + isocitrate [mitochondrion] + oxalate [cytosol] | several | - | Slc25a1 | -
r2420: Mitochondrial Carrier (MC) TCDB:2.A.29.2.7 | phosphate [mitochondrion] + oxalate [cytosol] <-> phosphate [cytosol] + oxalate [mitochondrion] | several | - | Slc25a10 | -
r2384: Mitochondrial Carrier (MC) TCDB:2.A.29.7.2 | H+ [cytosol] + citrate [cytosol] + oxalate [mitochondrion] -> H+ [mitochondrion] + citrate [mitochondrion] + oxalate [cytosol] | several | - | Slc25a1 | -
r2392: Mitochondrial Carrier (MC) TCDB:2.A.29.7.2 | H+ [cytosol] + oxalate [mitochondrion] + cis-aconitate(3-); (1z)-prop-1-ene-1,2,3-tricarboxylat [cytosol] -> H+ [mitochondrion] + oxalate [cytosol] + cis-aconitate(3-); (1z)-prop-1-ene-1,2,3-tricarboxylat [mitochondrion] | several | - | Slc25a1 | -
r2391: Mitochondrial Carrier (MC) TCDB:2.A.29.7.2 | H+ [cytosol] + (s)-malate(2-) [mitochondrion] + cis-aconitate(3-); (1z)-prop-1-ene-1,2,3-tricarboxylat [cytosol] -> H+ [mitochondrion] + (s)-malate(2-) [cytosol] + cis-aconitate(3-); (1z)-prop-1-ene-1,2,3-tricarboxylat [mitochondrion] | several | - | Slc25a1 | -
GLNtm: L-glutamine transport via electroneutral transporter | l-glutamine [cytosol] -> l-glutamine [mitochondrion] | several | - | - | -
GLXtm: glyoxylate transport, mitochondrial | glyoxylate [cytosol] <-> glyoxylate [mitochondrion] | several | - | - | -
GLYCtm: glycerol transport | glycerol [cytosol] <-> glycerol [mitochondrion] | several | - | - | -
GSNtm: guanosine facilated transport in mitochondria | guanosine [cytosol] <-> guanosine [mitochondrion] | several | - | LOC100754792 | -
GTPtm: GTP diffusion in mitochondrion | gtp c10h12n5o14p3 [cytosol] <-> gtp c10h12n5o14p3 [mitochondrion] | several | - | Slc25a36 | -
H2St_m: Hydrogen sulfide diffusion between the cytosol and mitochondria | hydrosulfide [cytosol] -> hydrosulfide [mitochondrion] | several | - | - | -
HMR_1630: 7Alpha-Hydroxycholest-4-En-3-One 12Alpha-Hydroxylase | (25r)-3alpha,7alpha,12alpha-trihydroxy-5beta-cholestan-26-oyl coenzyme a [cytosol] <-> (25r)-3alpha,7alpha,12alpha-trihydroxy-5beta-cholestan-26-oyl coenzyme a [mitochondrion] | several | - | LOC100770995 | -
HMR_1666: Cholate Coenzyme A Ligase | cholate c [mitochondrion] -> cholate c [cytosol] | several | - | Slc27a5 or Slc27a2 | -
HMR_1694: Propanoyl Coenzyme A C-Acyltransferase | 3alpha,7alpha-dihydroxy-5beta-cholestanate [cytosol] <-> 3alpha,7alpha-dihydroxy-5beta-cholestanate [mitochondrion] | several | - | LOC100754813 or Hadhb or Myo5b or Acaa2 | -
HMR_5420 | iron (fe2+) [cytosol] -> iron (fe2+) [mitochondrion] | several | - | Slc25a37 or Slc25a28 | -
HMR_7757: HMR 7757 | H+ [cytosol] + succinyl coenzyme a [cytosol] <-> H+ [mitochondrion] + succinyl-coa [mitochondrion] | several | - | Dbi | -
HMR_7758: HMR 7758 | H+ [cytosol] + choloyl-coa(4-) [cytosol] <-> H+ [mitochondrion] + choloyl-coa(4-) [mitochondrion] | several | - | Dbi | -
HPDECEtm: Transport of Trans-Delta-2-Heptadecanoic Acid, Mitochondrial | H+ [cytosol] + trans-delta-2-heptadecanoic acid [mitochondrion] -> H+ [mitochondrion] + trans-delta-2-heptadecanoic acid [cytosol] | several | - | Ucp1 | -
Htm: Uncoupling protein | H+ [mitochondrial intermembrane space] -> H+ [mitochondrion] | several | - | Slc25a14 or Ucp3 or Ucp3 or LOC100758980 or Slc25a14 or Ucp1 or Slc25a27 | -
IND3ACtm: Indole 3 acetate mitochondrial transport via diffusion | indole 3 acetate c10h8no2 [cytosol] <-> indole 3 acetate c10h8no2 [mitochondrion] | several | - | - | -
ITPtm: ITP diffusion in mitochondrion | itp c10h11n4o14p3 [cytosol] <-> itp(3-) [mitochondrion] | several | - | Slc25a36 | -
L_LACtm: L-lactate transport, mitochondrial | H+ [cytosol] + (s)-lactate [cytosol] <-> H+ [mitochondrion] + (s)-lactate [mitochondrion] | several | - | Slc16a1 | -
LYStm: Lysine mitochondrial transport via ornithine carrier | H+ [mitochondrion] + l-lysinium(1+) [cytosol] <-> H+ [cytosol] + l-lysinium(1+) [mitochondrion] | several | - | Slc25a15 | -
NADtm: transport of NAD into mitochondria | NAD+ [cytosol] <-> NAD+ [mitochondrion] | several | - | LOC100754521 | -
PCFLOPm: phosphatidylcholine flippase | atp c10h12n5o13p3 [cytosol] + h2o [cytosol] + phosphatidylcholine [mitochondrion] -> H+ [cytosol] + phosphate [cytosol] + adp c10h12n5o10p2 [cytosol] + phosphatidylcholine [cytosol] | several | - | (Atp8a1 or Atp8a2 or Atp8b1 or Atp8b2 or Atp8b3 or Atp8b4 or Atp9b or Atp10a or Atp10b or Atp11a or Atp11b or Atp11c) and (Tmem30a or Tmem30b) | -
PHEMEtabc: Heme transport to cytosol via ABC system | atp c10h12n5o13p3 [cytosol] + h2o [cytosol] + protoheme c34h30fen4o4 [mitochondrion] -> H+ [cytosol] + phosphate [cytosol] + adp c10h12n5o10p2 [cytosol] + protoheme c34h30fen4o4 [cytosol] | several | - | Abcb7 | -
PHPYRtm: Transport of Phenylpyruvate via Proton Symport, Mitochondrial | H+ [mitochondrion] + phenylpyruvate [mitochondrion] <-> H+ [cytosol] + phenylpyruvate [cytosol] | several | - | Mpc1 or Mpc2 | -
PIt2m: phosphate transporter, mitochondrial | H+ [cytosol] + phosphate [cytosol] <-> H+ [mitochondrion] + phosphate [mitochondrion] | several | - | Slc25a3 | -
PostulatedtRXN20: Postulated transport reaction | 9-octadecenoyl-coa; cis-9-octadecenoyl-coa [cytosol] <-> 9-octadecenoyl-coa; cis-9-octadecenoyl-coa [mitochondrion] | several | - | - | -
PSFLIPm: phosphatidylserine flippase | atp c10h12n5o13p3 [cytosol] + h2o [cytosol] + phosphatidylserine [cytosol] -> H+ [cytosol] + phosphate [cytosol] + adp c10h12n5o10p2 [cytosol] + phosphatidylserine [mitochondrion] | several | - | Atp8a2 or Atp10a or Atp8a1 | -
PYRt2m: pyruvate mitochondrial transport via proton symport | H+ [cytosol] + pyruvate [cytosol] <-> pyruvate [mitochondrion] + H+ [mitochondrion] | several | - | Slc16a1 | -
PYRtm: pyruvate transport, mitochondrial | pyruvate [cytosol] <-> pyruvate [mitochondrion] | several | - | Mpc1 and Mpc2 | -
SameRxns016 | octadecenoate (n-c18:1); cis-9-octadecenoate [mitochondrion] <-> octadecenoate (n-c18:1) [extracellular space] | several | - | - | -
SameRxns017 | behenate, docosanoate [mitochondrion] <-> behenate, docosanoate [extracellular space] | several | - | - | -
SameRxns023 | hexacosanoyl-coa (n-c26:0coa) [mitochondrion] <-> hexacosanoyl coa n c260coa c47h82n7o17p3s [cytosol] | several | - | - | -
SameRxns024 | lignocerate; tetracosanoic acid [mitochondrion] <-> lignoceric acid [cytosol] | several | - | - | -
SameRxns026 | nervonyl coa; (z)-tetracos-15-enoyl coa [mitochondrion] <-> nervonyl coenzyme a [cytosol] | several | - | - | -
SameRxns029 | tetracosapentaenoyl coenzyme a, n-3 [mitochondrion] <-> tetracosapentaenoyl coenzyme a, n-3 [cytosol] | several | - | - | -
SameRxns032 | octadecanoate (n-c18:0) [mitochondrion] <-> octadecanoate (n-c18:0) [extracellular space] | several | - | - | -
SameRxns033 | arachidate [mitochondrion] <-> arachidic acid [extracellular space] | several | - | - | -
SameRxns088 | nmn c11h14n2o8p [mitochondrion] <-> nmn c11h14n2o8p [cytosol] | several | - | - | -
SameRxns090 | nicotinate d-ribonucleotide [mitochondrion] <-> nicotinate d-ribonucleotide [cytosol] | several | - | - | -
SameRxns091 | deamino-nad+ [mitochondrion] <-> deamino-nad+ [cytosol] | several | - | - | -
SameRxns100 | didp; 2'-deoxyinosine-5'-diphosphate(3-) [mitochondrion] <-> didp; 2'-deoxyinosine-5'-diphosphate(3-) [cytosol] | several | - | - | -
SameRxns101 | ditp(4-) [mitochondrion] <-> ditp(4-) [cytosol] | several | - | - | -
SameRxns102 | idp(3-) [mitochondrion] <-> idp c10h11n4o11p2 [cytosol] | several | - | - | -
THFtm: 5,6,7,8-Tetrahydrofolate transport, diffusion, mitochondrial | 5,6,7,8-tetrahydrofolate [cytosol] <-> 5,6,7,8-tetrahydrofolate [mitochondrion] | several | - | - | -
THYMDtm: thymd transport | thymidine c10h14n2o5 [cytosol] <-> thymidine c10h14n2o5 [mitochondrion] | several | - | LOC100754792 | -
Uritm: Uridine facilitated transport in mitochondria | uridine [cytosol] <-> uridine [mitochondrion] | several | - | LOC100754792 | -
UTPtm: UTP diffusion in mitochondrion | Uridine 5'-triphosphate [cytosol] <-> Uridine 5'-triphosphate [mitochondrion] | several | - | Slc25a36 | -
q10h2tc: transport of ubiquinol into cytosol | ubiquinol-10 [mitochondrion] <-> ubiquinol-10 [cytosol] | several | - | - | -
q10tm: transport of ubiquinone into mitochondria | ubiquinone-10 [cytosol] <-> ubiquinone-10 [mitochondrion] | several | - | - | -
r0926: Postulated transport reaction | 3-phospho-d-glycerate [mitochondrion] -> 3-phospho-d-glycerate [cytosol] | several | - | - | -
r0962: Folate facilitated diffusion, mitochondrial | folate [cytosol] -> folate [mitochondrion] | several | - | Slc25a32 | -
r0973: Facilitated diffusion | pantetheine [mitochondrion] <-> pantetheine [cytosol] | several | - | - | -
r1078: Tyrosine Vesicular transport | l-tyrosine [cytosol] -> l-tyrosine [mitochondrion] | several | - | - | -
r1435: Transport reaction | l-serine [cytosol] <-> l-serine [mitochondrion] | several | - | - | -
r1437: Transport reaction | l-cysteine [cytosol] -> l-cysteine [mitochondrion] | several | - | - | -
r1456: Transport reaction | H+ [cytosol] + l-phenylalanine [mitochondrion] -> H+ [mitochondrion] + l-phenylalanine [cytosol] | several | - | - | -
r2472: Glycerol 3 phosphate mitochondrial transport | phosphate [mitochondrion] + glycerol 3-phosphate [cytosol] -> phosphate [cytosol] + glycerol 3-phosphate [mitochondrion] | several | - | Slc37a1 | -
VACC: Transport of trans-vaccenate, mitochondrial | trans-vaccenate [peroxisome] <-> trans-vaccenate [mitochondrion] | several | - | - | -
CRVNC: Transport of cervonic acid, mitochondrial | cervonic acid, c22:6 n-3 [peroxisome] <-> cervonic acid, c22:6 n-3 [mitochondrion] | several | - | - | -
C184CRN: Transport of c8:1fatty acyl-carnitine, mitochondrial | c8:1fatty acyl-carnitine, derived from c18:4 [peroxisome] <-> c8:1fatty acyl-carnitine, derived from c18:4 [mitochondrion] | several | - | - | -
HMR_8505: HMR 8505 | (s)-lactaldehyde [cytosol] <-> (s)-lactaldehyde [mitochondrion] | several | - | - | -
HMR_8510: HMR 8510 | (r)-s-lactoylglutathionate(1-) [cytosol] <-> (r)-s-lactoylglutathionate(1-) [mitochondrion] | several | - | - | -
HMR_8562 | indole 3 acetaldehyde c10h9no [cytosol] <-> indole 3 acetaldehyde c10h9no [mitochondrion] | several | - | - | -
PGP_cho_tm: Transport of Phosphatidyl Glycerol Phosphate, Mitochondrial | phosphatidyl glycerol phosphate [mitochondrion] <-> phosphatidyl glycerol phosphate [cytosol] | several | - | - | -
PGLYCtm: Transport of Phosphatidylglycerol, Endoplasmatic Reticulum | phosphatidylglycerol(1-) [mitochondrion] <-> phosphatidylglycerol(1-) [cytosol] | several | - | - | -
HMR_0587: HMR 0587 | cardiolipin [cytosol] <-> cardiolipin [mitochondrion] | several | - | - | -
3SALAASPm: cysteinesulfinate-aspartate mitochondrial shuttle | l-aspartate(1-) [cytosol] + 3-sulfino-l-alanine [mitochondrion] <-> l-aspartate(1-) [mitochondrion] + 3-sulfino-l-alanine [cytosol] | several | - | Slc25a13 or Slc25a12 | -
ASPGLUm: aspartate-glutamate mitochondrial shuttle | H+ [cytosol] + l-aspartate(1-) [mitochondrion] + l-glutamate(1-) [cytosol] <-> l-aspartate(1-) [cytosol] + H+ [mitochondrion] + l-glutamate(1-) [mitochondrion] | several | - | Slc25a12 or Slc25a13 | -
GLUt2m: L-glutamate reversible transport via proton symport, mitochondrial | H+ [cytosol] + l-glutamate(1-) [cytosol] <-> H+ [mitochondrion] + l-glutamate(1-) [mitochondrion] | several | - | Slc25a18 or Slc25a22 | -
r0911: Facilitated diffusion | l-glutamate(1-) [mitochondrion] + l-proline [cytosol] <-> l-glutamate(1-) [cytosol] + l-proline [mitochondrion] | several | - | - | -
HMR_3864: HMR 3864 | H+ [cytosol] + l-glutamate(1-) [cytosol] + 3-sulfino-l-alanine [mitochondrion] -> H+ [mitochondrion] + l-glutamate(1-) [mitochondrion] + 3-sulfino-l-alanine [cytosol] | several | - | Slc25a13 or Slc25a12 | -
DNDPt10m: dADP transport via dCDP antiport | dadp c10h12n5o9p2 [cytosol] + dcdp c9h12n3o10p2 [mitochondrion] <-> dadp c10h12n5o9p2 [mitochondrion] + dcdp c9h12n3o10p2 [cytosol] | several | - | Slc25a19 | -
DNDPt11m: dADP transport via dGDP antiport | dadp c10h12n5o9p2 [cytosol] + dgdp c10h12n5o10p2 [mitochondrion] <-> dgdp c10h12n5o10p2 [cytosol] + dadp c10h12n5o9p2 [mitochondrion] | several | - | Slc25a19 | -
DNDPt40m: dUTP transport via dADP antiport | dadp c10h12n5o9p2 [mitochondrion] + dutp c9h11n2o14p3 [cytosol] -> dadp c10h12n5o9p2 [cytosol] + dutp c9h11n2o14p3 [mitochondrion] | several | - | Slc25a19 | -
DNDPt12m: dADP transport via ADP antiport | adp c10h12n5o10p2 [mitochondrion] + dadp c10h12n5o9p2 [cytosol] -> adp c10h12n5o10p2 [cytosol] + dadp c10h12n5o9p2 [mitochondrion] | several | - | Slc25a19 | -
DNDPt49m: dTTP transport via dADP antiport | dadp c10h12n5o9p2 [mitochondrion] + dttp c10h13n2o14p3 [cytosol] -> dadp c10h12n5o9p2 [cytosol] + dttp c10h13n2o14p3 [mitochondrion] | several | - | Slc25a19 | -
DNDPt13m: dADP transport via ATP antiport | atp c10h12n5o13p3 [mitochondrion] + dadp c10h12n5o9p2 [cytosol] -> atp c10h12n5o13p3 [cytosol] + dadp c10h12n5o9p2 [mitochondrion] | several | - | Slc25a19 | -
DNDPt54m: dCTP transport via dADP antiport | dctp c9h12n3o13p3 [cytosol] + dadp c10h12n5o9p2 [mitochondrion] -> dadp c10h12n5o9p2 [cytosol] + dctp c9h12n3o13p3 [mitochondrion] | several | - | Slc25a19 | -
DNDPt8m: dADP transport via dUDP antiport | dadp c10h12n5o9p2 [cytosol] + dudp c9h11n2o11p2 [mitochondrion] <-> dadp c10h12n5o9p2 [mitochondrion] + dudp c9h11n2o11p2 [cytosol] | several | - | Slc25a19 | -
DNDPt59m: dGTP transport via dADP antiport | dgtp c10h12n5o13p3 [cytosol] + dadp c10h12n5o9p2 [mitochondrion] -> dadp c10h12n5o9p2 [cytosol] + dgtp c10h12n5o13p3 [mitochondrion] | several | - | Slc25a19 | -
DNDPt9m: dADP transport via dTDP antiport | dadp c10h12n5o9p2 [cytosol] + dtdp c10h13n2o11p2 [mitochondrion] <-> dadp c10h12n5o9p2 [mitochondrion] + dtdp c10h13n2o11p2 [cytosol] | several | - | Slc25a19 | -
DNDPt7m: dATP transport via dADP antiport | datp c10h12n5o12p3 [cytosol] + dadp c10h12n5o9p2 [mitochondrion] -> dadp c10h12n5o9p2 [cytosol] + datp c10h12n5o12p3 [mitochondrion] | several | - | Slc25a19 | -
DNDPt14m: dUDP transport via dTDP antiport | dtdp c10h13n2o11p2 [mitochondrion] + dudp c9h11n2o11p2 [cytosol] <-> dtdp c10h13n2o11p2 [cytosol] + dudp c9h11n2o11p2 [mitochondrion] | several | - | Slc25a19 | -
DNDPt20m: dTDP transport via ATP antiport | atp c10h12n5o13p3 [mitochondrion] + dtdp c10h13n2o11p2 [cytosol] -> atp c10h12n5o13p3 [cytosol] + dtdp c10h13n2o11p2 [mitochondrion] | several | - | Slc25a19 | -
DNDPt23m: dTDP transport via dGTP antiport | dgdp c10h12n5o10p2 [mitochondrion] + dtdp c10h13n2o11p2 [cytosol] <-> dgdp c10h12n5o10p2 [cytosol] + dtdp c10h13n2o11p2 [mitochondrion] | several | - | Slc25a19 | -
DNDPt15m: dUDP transport via dGDP antiport | dgdp c10h12n5o10p2 [mitochondrion] + dudp c9h11n2o11p2 [cytosol] <-> dgdp c10h12n5o10p2 [cytosol] + dudp c9h11n2o11p2 [mitochondrion] | several | - | Slc25a19 | -
DNDPt28m: dCDP transport via dGDP antiport | dcdp c9h12n3o10p2 [cytosol] + dgdp c10h12n5o10p2 [mitochondrion] <-> dgdp c10h12n5o10p2 [cytosol] + dcdp c9h12n3o10p2 [mitochondrion] | several | - | Slc25a19 | -
DNDPt17m: dUDP transport via dCDP antiport | dcdp c9h12n3o10p2 [mitochondrion] + dudp c9h11n2o11p2 [cytosol] <-> dcdp c9h12n3o10p2 [cytosol] + dudp c9h11n2o11p2 [mitochondrion] | several | - | Slc25a19 | -
DNDPt25m: dTDP transport via dCDP antiport | dcdp c9h12n3o10p2 [mitochondrion] + dtdp c10h13n2o11p2 [cytosol] <-> dcdp c9h12n3o10p2 [cytosol] + dtdp c10h13n2o11p2 [mitochondrion] | several | - | Slc25a19 | -
DNDPt30m: dCDP transport via ADP antiport | adp c10h12n5o10p2 [mitochondrion] + dcdp c9h12n3o10p2 [cytosol] -> adp c10h12n5o10p2 [cytosol] + dcdp c9h12n3o10p2 [mitochondrion] | several | - | Slc25a19 | -
DNDPt3m: dATP transport via dCDP antiport | datp c10h12n5o12p3 [cytosol] + dcdp c9h12n3o10p2 [mitochondrion] -> datp c10h12n5o12p3 [mitochondrion] + dcdp c9h12n3o10p2 [cytosol] | several | - | Slc25a19 | -
DNDPt31m: dCDP transport via ATP antiport | atp c10h12n5o13p3 [mitochondrion] + dcdp c9h12n3o10p2 [cytosol] -> atp c10h12n5o13p3 [cytosol] + dcdp c9h12n3o10p2 [mitochondrion] | several | - | Slc25a19 | -
DNDPt41m: dUTP transport via dCDP antiport | dcdp c9h12n3o10p2 [mitochondrion] + dutp c9h11n2o14p3 [cytosol] -> dcdp c9h12n3o10p2 [cytosol] + dutp c9h11n2o14p3 [mitochondrion] | several | - | Slc25a19 | -
DNDPt50m: dTTP transport via dCDP antiport | dcdp c9h12n3o10p2 [mitochondrion] + dttp c10h13n2o14p3 [cytosol] -> dcdp c9h12n3o10p2 [cytosol] + dttp c10h13n2o14p3 [mitochondrion] | several | - | Slc25a19 | -
DNDPt51m: dCTP transport via dCDP antiport | dctp c9h12n3o13p3 [cytosol] + dcdp c9h12n3o10p2 [mitochondrion] -> dctp c9h12n3o13p3 [mitochondrion] + dcdp c9h12n3o10p2 [cytosol] | several | - | Slc25a19 | -
DNDPt63m: dGTP transport via dCDP antiport | dgtp c10h12n5o13p3 [cytosol] + dcdp c9h12n3o10p2 [mitochondrion] -> dgtp c10h12n5o13p3 [mitochondrion] + dcdp c9h12n3o10p2 [cytosol] | several | - | Slc25a19 | -
DNDPt37m: dUTP transport via dTDP antiport | dtdp c10h13n2o11p2 [mitochondrion] + dutp c9h11n2o14p3 [cytosol] -> dtdp c10h13n2o11p2 [cytosol] + dutp c9h11n2o14p3 [mitochondrion] | several | - | Slc25a19 | -
DNDPt21m: dTDP transport via ADP antiport | adp c10h12n5o10p2 [mitochondrion] + dtdp c10h13n2o11p2 [cytosol] -> adp c10h12n5o10p2 [cytosol] + dtdp c10h13n2o11p2 [mitochondrion] | several | - | Slc25a19 | -
DNDPt47m: dTTP transport via dTDP antiport | dtdp c10h13n2o11p2 [mitochondrion] + dttp c10h13n2o14p3 [cytosol] -> dtdp c10h13n2o11p2 [cytosol] + dttp c10h13n2o14p3 [mitochondrion] | several | - | Slc25a19 | -
DNDPt5m: dATP transport via dTDP antiport | datp c10h12n5o12p3 [cytosol] + dtdp c10h13n2o11p2 [mitochondrion] -> datp c10h12n5o12p3 [mitochondrion] + dtdp c10h13n2o11p2 [cytosol] | several | - | Slc25a19 | -
DNDPt61m: dGTP transport via dTDP antiport | dgtp c10h12n5o13p3 [cytosol] + dtdp c10h13n2o11p2 [mitochondrion] -> dgtp c10h12n5o13p3 [mitochondrion] + dtdp c10h13n2o11p2 [cytosol] | several | - | Slc25a19 | -
DNDPt38m: dUTP transport via dUDP antiport | dudp c9h11n2o11p2 [mitochondrion] + dutp c9h11n2o14p3 [cytosol] -> dudp c9h11n2o11p2 [cytosol] + dutp c9h11n2o14p3 [mitochondrion] | several | - | Slc25a19 | -
DNDPt18m: dUDP transport via ADP antiport | adp c10h12n5o10p2 [mitochondrion] + dudp c9h11n2o11p2 [cytosol] -> adp c10h12n5o10p2 [cytosol] + dudp c9h11n2o11p2 [mitochondrion] | several | - | Slc25a19 | -
DNDPt46m: dTTP transport via dUDP antiport | dudp c9h11n2o11p2 [mitochondrion] + dttp c10h13n2o14p3 [cytosol] -> dudp c9h11n2o11p2 [cytosol] + dttp c10h13n2o14p3 [mitochondrion] | several | - | Slc25a19 | -
DNDPt19m: dUDP transport via ATP antiport | atp c10h12n5o13p3 [mitochondrion] + dudp c9h11n2o11p2 [cytosol] -> atp c10h12n5o13p3 [cytosol] + dudp c9h11n2o11p2 [mitochondrion] | several | - | Slc25a19 | -
DNDPt4m: dATP transport via dUDP antiport | datp c10h12n5o12p3 [cytosol] + dudp c9h11n2o11p2 [mitochondrion] -> datp c10h12n5o12p3 [mitochondrion] + dudp c9h11n2o11p2 [cytosol] | several | - | Slc25a19 | -
DNDPt52m: dCTP transport via dUDP antiport | dctp c9h12n3o13p3 [cytosol] + dudp c9h11n2o11p2 [mitochondrion] -> dctp c9h12n3o13p3 [mitochondrion] + dudp c9h11n2o11p2 [cytosol] | several | - | Slc25a19 | -
DNDPt60m: dGTP transport via dUDP antiport | dgtp c10h12n5o13p3 [cytosol] + dudp c9h11n2o11p2 [mitochondrion] -> dgtp c10h12n5o13p3 [mitochondrion] + dudp c9h11n2o11p2 [cytosol] | several | - | Slc25a19 | -
DNDPt32m: dGDP transport via ATP antiport | atp c10h12n5o13p3 [mitochondrion] + dgdp c10h12n5o10p2 [cytosol] -> atp c10h12n5o13p3 [cytosol] + dgdp c10h12n5o10p2 [mitochondrion] | several | - | Slc25a19 | -
DNDPt39m: dUTP transport via dGDP antiport | dgdp c10h12n5o10p2 [mitochondrion] + dutp c9h11n2o14p3 [cytosol] -> dgdp c10h12n5o10p2 [cytosol] + dutp c9h11n2o14p3 [mitochondrion] | several | - | Slc25a19 | -
r2425: Mitochondrial Carrier (MC) TCDB:2.A.29.16.1 | adp c10h12n5o10p2 [mitochondrion] + dgdp c10h12n5o10p2 [cytosol] -> adp c10h12n5o10p2 [cytosol] + dgdp c10h12n5o10p2 [mitochondrion] | several | - | Slc25a19 | -
DNDPt48m: dTTP transport via dGDP antiport | dgdp c10h12n5o10p2 [mitochondrion] + dttp c10h13n2o14p3 [cytosol] -> dgdp c10h12n5o10p2 [cytosol] + dttp c10h13n2o14p3 [mitochondrion] | several | - | Slc25a19 | -
DNDPt53m: dCTP transport via dGDP antiport | dctp c9h12n3o13p3 [cytosol] + dgdp c10h12n5o10p2 [mitochondrion] -> dgdp c10h12n5o10p2 [cytosol] + dctp c9h12n3o13p3 [mitochondrion] | several | - | Slc25a19 | -
DNDPt62m: dGTP transport via dGDP antiport | dgtp c10h12n5o13p3 [cytosol] + dgdp c10h12n5o10p2 [mitochondrion] -> dgdp c10h12n5o10p2 [cytosol] + dgtp c10h12n5o13p3 [mitochondrion] | several | - | Slc25a19 | -
DNDPt6m: dATP transport via dGDP antiport | datp c10h12n5o12p3 [cytosol] + dgdp c10h12n5o10p2 [mitochondrion] -> dgdp c10h12n5o10p2 [cytosol] + datp c10h12n5o12p3 [mitochondrion] | several | - | Slc25a19 | -
HMR_2116 | H+ [cytosol] + calciol; (+)-vitamin d3 [cytosol] <-> H+ [mitochondrion] + calciol; (+)-vitamin d3 [mitochondrion] | several | - | Fosl1 | -
VITD3tm: Vitamin D3 transport from mitochondria | calciol; (+)-vitamin d3 [mitochondrion] <-> calciol; (+)-vitamin d3 [cytosol] | several | - | Fosl1 | -
r1155: TCDB:2.A.1.13.5 TCDB:2.A.1.13.1 | H+ [cytosol] + 2-oxobutanoate [cytosol] -> H+ [mitochondrion] + 2-oxobutanoate [mitochondrion] | several | - | Slc16a7 or Slc16a1 | -
r1454: TCDB:2.A.1.13.5 TCDB:2.A.1.13.1 | H+ [cytosol] + 2-oxobutanoate [mitochondrion] -> H+ [mitochondrion] + 2-oxobutanoate [cytosol] | several | - | Slc16a7 or Slc16a1 | -